129 (SBRG/bigg_models): Inorganic Ion Transport and Metabolism
Organism: an organism or community that the file does not name
118 reactions and 81 genes.

1. Silver transport out via proton antiport (AGt3)
   H+ [extracellular] + silver [cytosol] → silver [extracellular] + H+ [cytosol]
   Genes: EcDH1_3057 and EcDH1_3056 and EcDH1_3055 and EcDH1_3054

2. Aerobactin reductase (ARBTNR1)
   FADH2 + 2 Aerobactin → 2 Fe2+ + FAD + 2 H+ + 2 aerobactin minus Fe3  (cytosol)

3. Aerobactin secretion (to periplasm) (ARBTNtpp)
   aerobactin minus Fe3 [cytosol] + H+ [periplasm] → aerobactin minus Fe3 [periplasm] + H+ [cytosol]

4. Iron (Fe+2) transport out via proton antiport (periplasm) (FE2t3pp)
   Fe2+ [cytosol] + H+ [periplasm] → H+ [cytosol] + Fe2+ [periplasm]
   Genes: EcDH1_4070

5. Iron (II) transport via ABC system (periplasm) (FE2abcpp)
   H2O [cytosol] + Fe2+ [periplasm] + ATP [cytosol] → Fe2+ [cytosol] + H+ [cytosol] + ADP [cytosol] + Phosphate [cytosol]
   Genes: EcDH1_0304

6. Iron (II) transport in via proton symport (periplasm) (FE2t2pp)
   H+ [periplasm] + Fe2+ [periplasm] → H+ [cytosol] + Fe2+ [cytosol]
   Genes: EcDH1_1266

7. Iron (+2) transport in via permease (no H+) (FE2tpp)
   Fe2+ [periplasm] → Fe2+ [cytosol]
   Genes: EcDH1_0661

8. Ferroxidase (FEROpp), EC 1.16.3.1
   O2 + 4 H+ + 4 Fe2+ → 4 Fe3+ + 2 H2O  (periplasm)
   Genes: EcDH1_3479

9. Iron (III) transport via ABC system (periplasm to cytoplasm) (FE3abcpp), EC 3.6.3.30
   H2O [cytosol] + ATP [cytosol] + Fe3+ [periplasm] → Phosphate [cytosol] + H+ [cytosol] + ADP [cytosol] + Fe3+ [cytosol]

10. Aerobactin reductase (ARBTNR2)
   Reduced FMN + 2 Aerobactin → 2 Fe2+ + 2 aerobactin minus Fe3 + 2 H+ + FMN  (cytosol)

11. Aerobactin reductase (ARBTNR3)
   2 Aerobactin + Reduced riboflavin → 2 Fe2+ + Riboflavin + 2 aerobactin minus Fe3 + 2 H+  (cytosol)

12. Aerobactin Fe-loading reaction (spontaneous) (ARBTNexs)
   Fe3+ + aerobactin minus Fe3 → Aerobactin  (extracellular)
   Genes: none (spontaneous)

13. Calcium (Ca+2) transport out via proton antiport (periplasm) (CA2t3pp)
   H+ [periplasm] + Calcium [cytosol] → H+ [cytosol] + Calcium [periplasm]
   Genes: EcDH1_2430

14. Calcium / sodium antiporter (1:1) (CAt6pp)
   Sodium [periplasm] + Calcium [cytosol] ⇌ Sodium [cytosol] + Calcium [periplasm]
   Genes: EcDH1_0511

15. Chloride transport out via proton antiport (2:1) (periplasm) (CLt3_2pp)
   H+ [cytosol] + 2 Chloride [periplasm] → 2 Chloride [cytosol] + H+ [periplasm]
   Genes: EcDH1_3447 or EcDH1_2051

16. Coprogen(Fe(III)) reductase (CPGNR1)
   FADH2 + 2 coprogen → 2 Fe2+ + FAD + 2 H+ + 2 coprogen unloaded (no Fe(III))  (cytosol)

17. Coprogen unloaded secretion (CPGNUtpp)
   H+ [periplasm] + coprogen unloaded (no Fe(III)) [cytosol] → H+ [cytosol] + coprogen unloaded (no Fe(III)) [periplasm]

18. Coprogen unloaded secretion (extracellular) (CPGNUtex)
   coprogen unloaded (no Fe(III)) [periplasm] + H+ [periplasm] → coprogen unloaded (no Fe(III)) [extracellular] + H+ [cytosol]

19. Coprogen Fe-loading reaction (spontaneaous) (CPGNexs)
   coprogen unloaded (no Fe(III)) + Fe3+ → coprogen  (extracellular)
   Genes: none (spontaneous)

20. Coprogen(Fe(III)) reductase (CPGNR2)
   Reduced FMN + 2 coprogen → 2 Fe2+ + FMN + 2 H+ + 2 coprogen unloaded (no Fe(III))  (cytosol)

21. Coprogen(Fe(III)) reductase (CPGNR3)
   2 coprogen + Reduced riboflavin → 2 Fe2+ + 2 H+ + Riboflavin + 2 coprogen unloaded (no Fe(III))  (cytosol)

22. Copper (Cu +1) ABC transporter (periplasm) (CU1abcpp), EC 3.6.3.54
   Cu+ [cytosol] + ATP [cytosol] + H2O [cytosol] → Phosphate [cytosol] + H+ [cytosol] + ADP [cytosol] + Cu+ [periplasm]
   Genes: EcDH1_3126

23. Cuprous Oxidase (Cu+1) (CU1Opp), EC 1.16.3
   O2 + 4 H+ + 4 Cu+ → 4 Cu2+ + 2 H2O  (periplasm)
   Genes: EcDH1_3479

24. Copper transport in via permease (no H+) (CU2tpp)
   Cu2+ [periplasm] → Cu2+ [cytosol]
   Genes: EcDH1_0661

25. Copper (Cu+2) ABC transporter (periplasm) (CU2abcpp), EC 3.6.3, 3.6.3.4
   H2O [cytosol] + Cu2+ [cytosol] + ATP [cytosol] → Phosphate [cytosol] + H+ [cytosol] + ADP [cytosol] + Cu2+ [periplasm]
   Genes: EcDH1_0246

26. Cyanide sulfurtransferase (periplasmic) (CYANSTpp), EC 2.8.1.1
   Thiosulfate + Hydrogen cyanide → H+ + Sulfite + Thiocyanate  (periplasm)
   Genes: EcDH1_2338

27. FMNH2-dependent monooxygenase (FDMO), EC 1.14.14.5
   O2 + Isethionic acid + Reduced FMN → H2O + Sulfite + FMN + Glycolaldehyde + H+  (cytosol)
   Genes: EcDH1_2708

28. FMNH2-dependent monooxygenase (methanesulfonate) (FDMO2), EC 1.14.14.34, 1.14.14.5, 1.14.14.
   methanesulfonate + O2 + Reduced FMN → Sulfite + H2O + H+ + FMN + Formaldehyde  (cytosol)
   Genes: EcDH1_2708

29. FMNH2-dependent monooxygenase (ethanesulfonate) (FDMO3)
   O2 + Reduced FMN + ethanesulfonate → H2O + H+ + FMN + Sulfite + Acetaldehyde  (cytosol)
   Genes: EcDH1_2708

30. FMNH2-dependent monooxygenase (butanesulfonate) (FDMO4), EC 1.14.14.5
   O2 + butanesulfonate + Reduced FMN → Sulfite + Butanal + H2O + H+ + FMN  (cytosol)
   Genes: EcDH1_2708

31. FMNH2-dependent monooxygenase (sulfoacetate) (FDMO6)
   Reduced FMN + O2 + sulfoacetate → Sulfite + H2O + FMN + H+ + Glyoxylate  (cytosol)
   Genes: EcDH1_2708

32. Iron transport from ferric-dicitrate via ABC system (periplasm) (FE3DCITabcpp)
   H2O [cytosol] + Fe(III)dicitrate [periplasm] + ATP [cytosol] → Phosphate [cytosol] + 2 Citrate [cytosol] + H+ [cytosol] + ADP [cytosol] + Fe3+ [cytosol]
   Genes: EcDH1_3710 and EcDH1_3711 and EcDH1_3712 and EcDH1_3713

33. Ferric 2,3-dihydroxybenzoylserine transport via ABC system (periplasm) (FE3DHBZSabcpp)
   ferric 2,3-dihydroxybenzoylserine [periplasm] + ATP [cytosol] + H2O [cytosol] → Phosphate [cytosol] + ADP [cytosol] + H+ [cytosol] + ferric 2,3-dihydroxybenzoylserine [cytosol]
   Genes: EcDH1_3034 and EcDH1_3038 and EcDH1_3036 and EcDH1_3037

34. Release of Fe(III) from ferric 2,3-dihydroxybenzoylserine (FE3DHBZR)
   ferric 2,3-dihydroxybenzoylserine → Fe3+ + 2,3-dihydroxybenzoylserine  (cytosol)

35. Ferric-dicitrate transport via ABC system (periplasm) (FE3HOXabcpp)
   H2O [cytosol] + Fe(III)hydroxamate [periplasm] + ATP [cytosol] → Phosphate [cytosol] + Fe(III)hydroxamate [cytosol] + ADP [cytosol] + H+ [cytosol]
   Genes: EcDH1_3449 and EcDH1_3451 and EcDH1_3450

36. Fe(III)hydroxamate reductase (FE3HOXR1)
   FADH2 + 2 Fe(III)hydroxamate → 2 Fe2+ + FAD + 2 H+ + 2 Fe(III)hydoxamate, unloaded  (cytosol)

37. Fe(III)hydroxamate unloaded secretion (FE3HOXUtex)
   Fe(III)hydoxamate, unloaded [cytosol] + H+ [periplasm] → H+ [cytosol] + Fe(III)hydoxamate, unloaded [periplasm]

38. Fe(III)hydroxamate unloaded secretion (extracellular) (FE3HOXUtpp)
   Fe(III)hydoxamate, unloaded [periplasm] + H+ [periplasm] → Fe(III)hydoxamate, unloaded [extracellular] + H+ [cytosol]

39. Fe(III) hydroxamate Fe-loading reaction (spontaneaous) (FE3HOXexs)
   Fe3+ + Fe(III)hydoxamate, unloaded → Fe(III)hydroxamate  (extracellular)
   Genes: none (spontaneous)

40. Fe(III)hydroxamate reductase (FE3HOXR2)
   2 Fe(III)hydroxamate + Reduced FMN → 2 Fe2+ + FMN + 2 H+ + 2 Fe(III)hydoxamate, unloaded  (cytosol)

41. Fe(III)hydroxamate reductase (FE3HOXR3)
   2 Fe(III)hydroxamate + Reduced riboflavin → 2 Fe2+ + Riboflavin + 2 H+ + 2 Fe(III)hydoxamate, unloaded  (cytosol)

42. Ferrichrome transport via ABC system (periplasm) (FECRMabcpp), EC 3.6.3.34
   Ferrichrome [periplasm] + H2O [cytosol] + ATP [cytosol] → Phosphate [cytosol] + ADP [cytosol] + Ferrichrome [cytosol] + H+ [cytosol]
   Genes: EcDH1_3449 and EcDH1_3451 and EcDH1_3450

43. Ferrichrome reductase (FECRMR1)
   FADH2 + 2 Ferrichrome → 2 Fe2+ + FAD + 2 Ferrichrome minus Fe(III) + 2 H+  (cytosol)

44. Ferrichrome (minus Fe) secretion (to periplasm) (FECRMUtpp)
   Ferrichrome minus Fe(III) [cytosol] + H+ [periplasm] → H+ [cytosol] + Ferrichrome minus Fe(III) [periplasm]

45. Ferrichrome (minus Fe) secretion (to extracellular) (FECRMUtex)
   H+ [periplasm] + Ferrichrome minus Fe(III) [periplasm] → H+ [cytosol] + Ferrichrome minus Fe(III) [extracellular]

46. Ferrichrome Fe(III)-loading reaction (spontaneous) (FECRMexs)
   Fe3+ + Ferrichrome minus Fe(III) → Ferrichrome  (extracellular)
   Genes: none (spontaneous)

47. Ferrichrome reductase (FECRMR2)
   2 Ferrichrome + Reduced FMN → 2 Fe2+ + 2 H+ + FMN + 2 Ferrichrome minus Fe(III)  (cytosol)

48. Ferrichrome reductase (FECRMR3)
   2 Ferrichrome + Reduced riboflavin → 2 Fe2+ + 2 H+ + 2 Ferrichrome minus Fe(III) + Riboflavin  (cytosol)

49. Fe-enterobactin transport via ABC system (periplasm) (FEENTERabcpp), EC 3.6.3.34
   H2O [cytosol] + ATP [cytosol] + Fe-enterobactin [periplasm] → Phosphate [cytosol] + H+ [cytosol] + ADP [cytosol] + Fe-enterobactin [cytosol]
   Genes: EcDH1_3034 and EcDH1_3038 and EcDH1_3036 and EcDH1_3037

50. Enterochelin Esterase (Fe containing) (ENTERES2)
   Fe-enterobactin + 3 H2O → 3 H+ + 3 2,3-dihydroxybenzoylserine + Fe3+  (cytosol)
   Genes: EcDH1_3042

51. Fe-enterobactin reduction (Fe(III)-unloading) (FEENTERR1)
   2 Fe-enterobactin + FADH2 → 2 Fe2+ + FAD + 2 H+ + 2 Enterochelin  (cytosol)

52. Enterochelin Esterase (ENTERES), EC 3.1.1
   3 H2O + Enterochelin → 3 H+ + 3 2,3-dihydroxybenzoylserine  (cytosol)
   Genes: EcDH1_3042

53. Enterobactin hydrolase (ENTERH)
   Enterochelin + H2O → 2-3-dihydroxybenzoylserine trimer  (cytosol)
   Genes: EcDH1_3042

54. Fe-enterobactin reduction (Fe(III)-unloading) (FEENTERR2)
   2 Fe-enterobactin + Reduced FMN → 2 Fe2+ + FMN + 2 H+ + 2 Enterochelin  (cytosol)

55. Fe-enterobactin reduction (Fe(III)-unloading) (FEENTERR3)
   2 Fe-enterobactin + Reduced riboflavin → 2 Fe2+ + Riboflavin + 2 H+ + 2 Enterochelin  (cytosol)

56. Enterochelin transport (secretion periplasm) (FEENTERtex)
   Enterochelin [periplasm] + H+ [periplasm] → Enterochelin [extracellular] + H+ [cytosol]
   Genes: EcDH1_0665

57. Enterobactin Fe(III) binding (spontaneous) (FEENTERexs)
   Fe3+ + Enterochelin → Fe-enterobactin  (extracellular)
   Genes: none (spontaneous)

58. Ferroxamine transport via ABC system (periplasm) (FEOXAMabcpp)
   H2O [cytosol] + ferroxamine [periplasm] + ATP [cytosol] → Phosphate [cytosol] + H+ [cytosol] + ADP [cytosol] + ferroxamine [cytosol]
   Genes: EcDH1_3449 and EcDH1_3451 and EcDH1_3450

59. Ferroxamine reductase (FEOXAMR1)
   FADH2 + 2 ferroxamine → 2 Fe2+ + FAD + 2 ferroxamine minus Fe(3) + 2 H+  (cytosol)
   Genes: EcDH1_3630

60. Ferroxamine (minus Fe3) secretion (to periplasm) (FEOXAMUtpp)
   ferroxamine minus Fe(3) [cytosol] + H+ [periplasm] → H+ [cytosol] + ferroxamine minus Fe(3) [periplasm]

61. Ferroxamine (minus Fe3) secretion (to extracellular) (FEOXAMUtex)
   ferroxamine minus Fe(3) [periplasm] + H+ [periplasm] → H+ [cytosol] + ferroxamine minus Fe(3) [extracellular]

62. Ferroxamine Fe3-loading reaction (spontaneous) (FEOXAMexs)
   Fe3+ + ferroxamine minus Fe(3) → ferroxamine  (extracellular)
   Genes: none (spontaneous)

63. Ferroxamine reductase (FEOXAMR2)
   Reduced FMN + 2 ferroxamine → 2 Fe2+ + 2 ferroxamine minus Fe(3) + 2 H+ + FMN  (cytosol)
   Genes: EcDH1_3630

64. Ferroxamine reductase (FEOXAMR3)
   2 ferroxamine + Reduced riboflavin → 2 Fe2+ + 2 H+ + 2 ferroxamine minus Fe(3) + Riboflavin  (cytosol)
   Genes: EcDH1_3630

65. Hydrogen sulfide oxidation (H2SO)
   Hydrogen sulfide + 2 O2 → Sulfate + 2 H+  (cytosol)

66. Mercury (Hg+2) ABC transporter (periplasm) (HG2abcpp)
   Hg2+ [cytosol] + ATP [cytosol] + H2O [cytosol] → Phosphate [cytosol] + H+ [cytosol] + ADP [cytosol] + Hg2+ [periplasm]
   Genes: EcDH1_0246

67. Mercury (Hg+2) transport out via proton antiport (periplasm) (HG2t3pp)
   H+ [periplasm] + Hg2+ [cytosol] → H+ [cytosol] + Hg2+ [periplasm]
   Genes: EcDH1_4070

68. Magnesium (Mg+2) transport in/out via proton antiport (periplasm) (MG2t3_2pp)
   2 H+ [cytosol] + magnesium [periplasm] ⇌ magnesium [cytosol] + 2 H+ [periplasm]

69. Magnesium (+2) transport in via diffusion (MG2tpp)
   magnesium [periplasm] → magnesium [cytosol]
   Genes: EcDH1_4163

70. Magnesium (Mg+2) ABC transporter (ubtake, periplasm) (MG2uabcpp), EC 3.6.3.2
   H2O [cytosol] + magnesium [periplasm] + ATP [cytosol] → Phosphate [cytosol] + H+ [cytosol] + ADP [cytosol] + magnesium [cytosol]
   Genes: EcDH1_3752

71. Molybdate transport via ABC system (periplasm) (MOBDabcpp), EC 3.6.3.29
   H2O [cytosol] + ATP [cytosol] + Molybdate [periplasm] → Molybdate [cytosol] + H+ [cytosol] + ADP [cytosol] + Phosphate [cytosol]
   Genes: (EcDH1_2879 and EcDH1_2878 and EcDH1_2877) or (EcDH1_1239 and EcDH1_1237 and EcDH1_1238 and EcDH1_4068) or (EcDH1_1239 and EcDH1_1236 and EcDH1_1237 and EcDH1_1238)

72. Nitrious oxide transport (diffusion) (N2Otpp)
   Nitrous oxide [periplasm] ⇌ Nitrous oxide [cytosol]
   Genes: none (spontaneous)

73. Sodium proton antiporter (H:NA is 1.5) (periplasm) (NAt3_1p5pp)
   2 Sodium [cytosol] + 3 H+ [periplasm] → 3 H+ [cytosol] + 2 Sodium [periplasm]
   Genes: EcDH1_2462

74. Sodium proton antiporter (H:NA is 2) (periplasm) (NAt3_2pp)
   Sodium [cytosol] + 2 H+ [periplasm] → 2 H+ [cytosol] + Sodium [periplasm]
   Genes: EcDH1_3578

75. Sodium transport out via proton antiport (cytoplasm to periplasm) (NAt3pp)
   H+ [periplasm] + Sodium [cytosol] → Sodium [periplasm] + H+ [cytosol]
   Genes: EcDH1_2800 or EcDH1_2430

76. Ammonia reversible transport (periplasm) (NH4tpp)
   Ammonium [periplasm] ⇌ Ammonium [cytosol]
   Genes: EcDH1_3158 (can also be spontaneous)

77. NO transport (diffusion) (NOtpp)
   Nitric oxide [periplasm] ⇌ Nitric oxide [cytosol]
   Genes: none (spontaneous)

78. O2 transport via diffusion (periplasm) (O2tpp)
   O2 [periplasm] ⇌ O2 [cytosol]
   Genes: none (spontaneous)

79. Phosphate reversible transport via symport (periplasm) (PIt2rpp)
   Phosphate [periplasm] + H+ [periplasm] ⇌ H+ [cytosol] + Phosphate [cytosol]
   Genes: EcDH1_0709 or EcDH1_0222

80. Phosphate transport via ABC system (uptake, periplasm) (PIuabcpp), EC 3.6.3.27
   H2O [cytosol] + Phosphate [periplasm] + ATP [cytosol] → 2 Phosphate [cytosol] + ADP [cytosol] + H+ [cytosol]
   Genes: EcDH1_4241 and EcDH1_4242 and EcDH1_4240 and EcDH1_4239

81. Selenate transport via proton symport (periplasm) (SELtpp)
   2 H+ [periplasm] + Selenate [periplasm] → 2 H+ [cytosol] + Selenate [cytosol]
   Genes: EcDH1_1239 and EcDH1_1236 and EcDH1_1237 and EcDH1_1238

82. Selenate reductase (SELR)
   Menaquinol 8 + Selenate → H2O + Menaquinone 8 + selenite  (cytosol)
   Genes: EcDH1_2056 and EcDH1_2055 and EcDH1_2054 and EcDH1_2053

83. Selenate glutathione reductase (SELGTHR)
   selenite + 4 Reduced glutathione + 2 H+ → Oxidized glutathione + Selenodiglutathione + 3 H2O  (cytosol)

84. Selenate glutathione reductase II (SELGTHR2)
   NADPH + Selenodiglutathione + H+ → Glutathiolselenolate + Reduced glutathione + NADP+  (cytosol)

85. Selenate glutathione reductase III (SELGTHR3)
   Glutathiolselenolate + NADPH → NADP+ + Reduced glutathione + Selenide  (cytosol)

86. Arsenate reductase (ASR), EC 1.20.4.1
   2 Reduced glutathione + arsenate → H2O + Oxidized glutathione + arsenite  (cytosol)
   Genes: EcDH1_0211 and EcDH1_2582

87. Selenite transport via proton symport (periplasm) (SLNTtpp)
   H+ [periplasm] + selenite [periplasm] → selenite [cytosol] + H+ [cytosol]
   Genes: EcDH1_1239 and EcDH1_1236 and EcDH1_1237 and EcDH1_1238

88. SO2 transport via diffusion (periplasm) (SO2tpp)
   sulfur dioxide [periplasm] ⇌ sulfur dioxide [cytosol]
   Genes: none (spontaneous)

89. Sulfate transport in via proton symport (periplasm to cytoplasm) (SO4t2pp)
   Sulfate [periplasm] + H+ [periplasm] → Sulfate [cytosol] + H+ [cytosol]
   Genes: EcDH1_2441

90. Sulfate transport via ABC system (periplasm) (SULabcpp), EC 3.6.3.25
   H2O [cytosol] + Sulfate [periplasm] + ATP [cytosol] → Phosphate [cytosol] + H+ [cytosol] + ADP [cytosol] + Sulfate [cytosol]
   Genes: (EcDH1_1239 and EcDH1_1236 and EcDH1_1237 and EcDH1_1238) or (EcDH1_2879 and EcDH1_2878 and EcDH1_2877) or (EcDH1_1239 and EcDH1_1237 and EcDH1_1238 and EcDH1_4068)

91. Thiosulfate transport via ABC system (periplasm) (TSULabcpp), EC 3.6.3.25
   Thiosulfate [periplasm] + H2O [cytosol] + ATP [cytosol] → Thiosulfate [cytosol] + Phosphate [cytosol] + ADP [cytosol] + H+ [cytosol]
   Genes: (EcDH1_1239 and EcDH1_1236 and EcDH1_1237 and EcDH1_1238) or (EcDH1_1239 and EcDH1_1237 and EcDH1_1238 and EcDH1_4068)

92. Tungstate transport via ABC system (periplasm) (TUNGSabcpp), EC 3.6.3.55
   tungstate [periplasm] + H2O [cytosol] + ATP [cytosol] → H+ [cytosol] + ADP [cytosol] + Phosphate [cytosol] + tungstate [cytosol]
   Genes: EcDH1_2879 and EcDH1_2878 and EcDH1_2877

93. ENTERtex
   H+ [periplasm] + Enterochelin [periplasm] → H+ [cytosol] + Enterochelin [extracellular]
   Genes: EcDH1_0665

94. Salmochelin S4 Fe III transport via ABC system periplasm (SALCHS4FEabcpp)
   H2O [cytosol] + Salmochelin-S4-Fe-III [periplasm] + ATP [cytosol] → Phosphate [cytosol] + H+ [cytosol] + Salmochelin-S4-Fe-III [cytosol] + ADP [cytosol]
   Genes: EcDH1_3034 and EcDH1_3038 and EcDH1_3036 and EcDH1_3037

95. Salmochelin S4 Fe III binding spontaneous (SALCHS4FEexs)
   Fe3+ + Salmochelin-S4 → Salmochelin-S4-Fe-III  (extracellular)
   Genes: none (spontaneous)

96. Salmochelin s2 Fe III sequestration (SALCHS2FEexs)
   Fe3+ + Salmochelin-S2 → Salmochelin-S2-Fe-III  (extracellular)
   Genes: none (spontaneous)

97. Salmochelin s2 Fe III transport via ABC system periplasm (SALCHS2FEabcpp)
   H2O [cytosol] + Salmochelin-S2-Fe-III [periplasm] + ATP [cytosol] → Phosphate [cytosol] + Salmochelin-S2-Fe-III [cytosol] + ADP [cytosol] + H+ [cytosol]
   Genes: EcDH1_3034 and EcDH1_3038 and EcDH1_3036 and EcDH1_3037

98. Cadmium (Cd+2) ABC transporter (periplasm) (CD2abcpp), EC 3.6.3.3, 3.6.3.46
   Cadmium [cytosol] + H2O [cytosol] + ATP [cytosol] → Phosphate [cytosol] + ADP [cytosol] + H+ [cytosol] + Cadmium [periplasm]
   Genes: EcDH1_0246

99. Cadmium (+2) transport in via permease (no H+) (CD2tpp)
   Cadmium [periplasm] → Cadmium [cytosol]
   Genes: EcDH1_0661

100. Cadmium (Cd+2) transport out via proton antiport (periplasm) (CD2t3pp)
   Cadmium [cytosol] + H+ [periplasm] → Cadmium [periplasm] + H+ [cytosol]
   Genes: EcDH1_4070 or EcDH1_2890

101. Cobalt (Co+2) ABC transporter (periplasm) (COBALT2abcpp)
   H2O [cytosol] + Co2+ [cytosol] + ATP [cytosol] → Co2+ [periplasm] + ADP [cytosol] + H+ [cytosol] + Phosphate [cytosol]
   Genes: EcDH1_0246

102. Cobalt transport in via permease (no H+) (COBALT2tpp)
   Co2+ [periplasm] → Co2+ [cytosol]
   Genes: EcDH1_0661 or EcDH1_4163

103. Cobalt (Co+2) transport out via proton antiport (periplasm) (COBALT2t3pp)
   Co2+ [cytosol] + H+ [periplasm] → H+ [cytosol] + Co2+ [periplasm]
   Genes: EcDH1_2890 or EcDH1_4070

104. Potassium ABC transporter (periplasm) (Kabcpp), EC 3.6.3.10, 3.6.3.12
   H2O [cytosol] + potassium [periplasm] + ATP [cytosol] → Phosphate [cytosol] + ADP [cytosol] + H+ [cytosol] + potassium [cytosol]
   Genes: EcDH1_2938 and EcDH1_2939 and EcDH1_2940

105. Potassium transport out via proton antiport (periplasm) (Kt3pp)
   potassium [cytosol] + H+ [periplasm] → potassium [periplasm] + H+ [cytosol]
   Genes: EcDH1_2430 or EcDH1_2800 or EcDH1_0362 or EcDH1_3552

106. Potassium transport in via proton symport (periplasm) (Kt2pp)
   H+ [periplasm] + potassium [periplasm] → potassium [cytosol] + H+ [cytosol]
   Genes: (EcDH1_2355 and EcDH1_0424 and EcDH1_4132) or EcDH1_2398 or (EcDH1_2355 and EcDH1_0424 and EcDH1_2280) or EcDH1_4220

107. Manganese (Mn+2) transport out via proton antiport (periplasm) (MN2t3pp)
   Mn2+ [cytosol] + H+ [periplasm] → H+ [cytosol] + Mn2+ [periplasm]
   Genes: EcDH1_4070 or EcDH1_2890

108. Manganese transport in via permease (no H+) (MN2tpp)
   Mn2+ [periplasm] → Mn2+ [cytosol]
   Genes: EcDH1_0661

109. Nickle (Ni+2) ABC transporter (periplasm) (NI2abcpp), EC 3.6.3.24
   H2O [cytosol] + nickel [cytosol] + ATP [cytosol] → Phosphate [cytosol] + ADP [cytosol] + nickel [periplasm] + H+ [cytosol]
   Genes: EcDH1_0246

110. Nickel (+2) transport in via permease (no H+) (NI2tpp)
   nickel [periplasm] → nickel [cytosol]
   Genes: EcDH1_4163

111. Nickle (Ni+2) transport out via proton antiport (periplasm) (NI2t3pp)
   nickel [cytosol] + H+ [periplasm] → nickel [periplasm] + H+ [cytosol]
   Genes: EcDH1_4070 or EcDH1_2890

112. Nickel transport via ABC system (uptake, periplasm) (NI2uabcpp), EC 3.6.3.24
   H2O [cytosol] + ATP [cytosol] + nickel [periplasm] → nickel [cytosol] + Phosphate [cytosol] + H+ [cytosol] + ADP [cytosol]
   Genes: (EcDH1_0239 and EcDH1_0238 and EcDH1_0237 and EcDH1_0236 and EcDH1_0235) or EcDH1_3752

113. Nitrite transport in via proton symport, reversible (periplasm) (NO2t2rpp)
   Nitrite [periplasm] + H+ [periplasm] ⇌ Nitrite [cytosol] + H+ [cytosol]
   Genes: EcDH1_0345 or EcDH1_2422

114. Nitrate transport in via nitrite antiport (periplasm) (NO3t7pp)
   Nitrate [periplasm] + Nitrite [cytosol] → Nitrite [periplasm] + Nitrate [cytosol]
   Genes: EcDH1_2422 or EcDH1_2178

115. Zinc (Zn+2) ABC transporter, efflux (periplasm) (ZN2abcpp), EC 3.6.3.5
   H2O [cytosol] + Zinc [cytosol] + ATP [cytosol] → Phosphate [cytosol] + ADP [cytosol] + H+ [cytosol] + Zinc [periplasm]
   Genes: EcDH1_0246

116. Zinc transport in via permease (no H+) (ZN2tpp)
   Zinc [periplasm] → Zinc [cytosol]
   Genes: EcDH1_0661

117. Zinc (Zn+2) transport out via proton antiport (periplasm) (ZN2t3pp)
   H+ [periplasm] + Zinc [cytosol] → H+ [cytosol] + Zinc [periplasm]
   Genes: EcDH1_4070 or EcDH1_2890

118. Zinc (Zn+2) transport via ABC system (periplasm) (ZNabcpp), EC 3.6.3.5
   Zinc [periplasm] + H2O [cytosol] + ATP [cytosol] → Zinc [cytosol] + H+ [cytosol] + ADP [cytosol] + Phosphate [cytosol]
   Genes: EcDH1_1783 and EcDH1_1781 and EcDH1_1782

Genes: EcDH1_3057, EcDH1_3056, EcDH1_3055, EcDH1_3054, EcDH1_0211, EcDH1_2582, EcDH1_2430, EcDH1_0511, EcDH1_0246, EcDH1_4070, EcDH1_2890, EcDH1_0661, EcDH1_3447, EcDH1_2051, EcDH1_4163, EcDH1_3479, EcDH1_3126, EcDH1_2338, EcDH1_3042, EcDH1_2708, EcDH1_0304, EcDH1_1266, EcDH1_3710, EcDH1_3711, EcDH1_3712, EcDH1_3713, EcDH1_3034, EcDH1_3038, EcDH1_3036, EcDH1_3037, EcDH1_3449, EcDH1_3451, EcDH1_3450, EcDH1_0665, EcDH1_3630, EcDH1_2938, EcDH1_2939, EcDH1_2940, EcDH1_2355, EcDH1_0424, EcDH1_4132, EcDH1_2398, EcDH1_2280, EcDH1_4220, EcDH1_2800, EcDH1_0362, EcDH1_3552, EcDH1_3752, EcDH1_2879, EcDH1_2878, EcDH1_2877, EcDH1_1239, EcDH1_1237, EcDH1_1238, EcDH1_4068, EcDH1_1236, EcDH1_2462, EcDH1_3578, EcDH1_3158, EcDH1_0239, EcDH1_0238, EcDH1_0237, EcDH1_0236, EcDH1_0235, EcDH1_0345, EcDH1_2422, EcDH1_2178, EcDH1_0709, EcDH1_0222, EcDH1_4241, EcDH1_4242, EcDH1_4240, EcDH1_4239, EcDH1_2056, EcDH1_2055, EcDH1_2054, EcDH1_2053, EcDH1_2441, EcDH1_1783, EcDH1_1781, EcDH1_1782